One subsystem of AGORA2 Staphylococcus aureus subsp aureus CM05, a genome-scale metabolic model of Staphylococcus aureus subsp aureus CM05, version 2.01: 8 reactions and 8 genes.

reaction | equation | compartment | EC | gene rule | PMID
L-alanine dehydrogenase | L-alanine + H2O + NAD+ → H+ + NADH + Ammonium + Pyruvate | cytosol | 1.4.1.1 | 1134842.3.1814.peg or 1134842.3.2111.peg | -
Alanine Racemase | L-alanine ⇌ D-alanine | cytosol | 5.1.1.1 | 1134842.3.1182.peg | -
D-alanine--D-alanine ligase (EC 6.3.2.4) | 2 D-alanine + ATP → ADP + D-Alanyl-D-alanine + H+ + phosphate | cytosol | 6.3.2.4 | - | -
Argininosuccinate Lyase | N(omega)-(L-Arginino)succinate ⇌ L-arginine + Fumarate | cytosol | 4.3.2.1 | 1134842.3.34_26.peg or 1134842.3.393_25.peg | -
Argininosuccinate Synthase | L-aspartate + ATP + L-citrulline → AMP + N(omega)-(L-Arginino)succinate + H+ + Diphosphate | cytosol | 6.3.4.5 | 1134842.3.33_23.peg | -
Asparagine Synthase (Glutamine-Hydrolysing) | L-aspartate + ATP + L-glutamine + H2O → AMP + L-asparagine + L-glutamate + H+ + Diphosphate | cytosol | 6.3.5.4 | - | -
L-Asparagine Amidohydrolase / Cyanoamino Acid Metabolism / Nitrogen Metabolism Ec:3.5.1.1 Ec:3.5.1.38 | L-asparagine + H2O → L-aspartate + Ammonium | cytosol | 3.5.1.38 | 1134842.3.1777_15.peg | -
Aspartate Transaminase | 2-Oxoglutarate + L-aspartate ⇌ L-glutamate + Oxaloacetate | cytosol | 2.6.1.1 | 1134842.3.364.peg | -

Genes: 1134842.3.1814.peg, 1134842.3.2111.peg, 1134842.3.1182.peg, 1134842.3.34_26.peg, 1134842.3.393_25.peg, 1134842.3.33_23.peg, 1134842.3.364.peg, 1134842.3.1777_15.peg

Subsystem: Alanine and aspartate metabolism